Cardiolipin Biosynthesis CL(20:2(11Z,14Z)/18:2(9Z,12Z)/18:2(9Z,12Z)/18:2(9Z,12Z)) (SMP0079767, PW080783)

Organism: Bos taurus
Category: Metabolic

Description
Cardiolipin (CL) is an important component of the inner mitochondrial membrane where it constitutes about 20% of the total lipid composition. It is essential for the optimal function of numerous enzymes that are involved in mitochondrial energy metabolism. (Wikipedia) Cardiolipin biosynthesis occurs mainly in the mitochondria, but there also exists an alternative synthesis route for CDP-diacylglycerol that takes place in the endoplasmic reticulum. This second route may supplement this pathway. All membrane-localized enzymes are coloured dark green in the image. First, dihydroxyacetone phosphate (or glycerone phosphate) from glycolysis is used by the cytosolic enzyme glycerol-3-phosphate dehydrogenase [NAD(+)] to synthesize sn-glycerol 3-phosphate. Second, the mitochondrial outer membrane enzyme glycerol-3-phosphate acyltransferase esterifies an acyl-group to the sn-1 position of sn-glycerol 3-phosphate to form 1-acyl-sn-glycerol 3-phosphate (lysophosphatidic acid or LPA). Third, the enzyme 1-acyl-sn-glycerol-3-phosphate acyltransferase converts LPA into phosphatidic acid (PA or 1,2-diacyl-sn-glycerol 3-phosphate) by esterifying an acyl-group to the sn-2 position of the glycerol backbone. PA is then transferred to the inner mitochondrial membrane to continue cardiolipin synthesis. Fourth, magnesium-dependent phosphatidate cytidylyltransferase catalyzes the conversion of PA into CDP-diacylglycerol. Fifth, CDP-diacylglycerol--glycerol-3-phosphate 3-phosphatidyltransferase synthesizes phosphatidylglycerophosphate (PGP). Sixth, phosphatidylglycerophosphatase and protein-tyrosine phosphatase dephosphorylates PGP to form phosphatidylglycerol (PG). Last, cardiolipin synthase catalyzes the synthesis of cardiolipin by transferring a phosphatidyl group from a second CDP-diacylglycerol to PG. It requires a divalent metal cation cofactor.

Proteins
Glycerol-3-phosphate dehydrogenase [NAD(+)], cytoplasmic (GPD1, Q5EA88); Phosphatidate cytidylyltransferase 2 (CDS2, A0JNC1); Dihydroxyacetone phosphate acyltransferase (GNPAT, A4IF87); CDP-diacylglycerol--glycerol-3-phosphate 3-phosphatidyltransferase, mitochondrial (PGS1, Q2KJ28); CRLS1 protein (CRLS1, A5PJS7); Protein tyrosine phosphatase, mitochondrial 1 (PTPMT1, Q2NKZ7); 1-acyl-sn-glycerol-3-phosphate acyltransferase delta (AGPAT4, Q5E9R2)

Metabolites
CDP-DG(18:2(9Z,12Z)/18:2(9Z,12Z)); CDP-DG(20:2(11Z,14Z)/18:2(9Z,12Z)); CL(20:2(11Z,14Z)/18:2(9Z,12Z)/18:2(9Z,12Z)/18:2(9Z,12Z)); Coenzyme A; Cytidine monophosphate; Cytidine triphosphate; Dihydroxyacetone phosphate; Eicosadienoyl-CoA; Glycerol 3-phosphate; Hydrogen Ion; LPA(20:2(11Z,14Z)/0:0); Linoleoyl-CoA; NAD; NADH; PA(20:2(11Z,14Z)/18:2(9Z,12Z)); PG(20:2(11Z,14Z)/18:2(9Z,12Z)); PGP(20:2(11Z,14Z)/18:2(9Z,12Z)); Phosphate; Pyrophosphate; Water

Steps
1. NADH + Dihydroxyacetone phosphate + Hydrogen Ion => NAD + Glycerol 3-phosphate; catalysed by Glycerol-3-phosphate dehydrogenase [NAD(+)], cytoplasmic (GPD1)
2. Eicosadienoyl-CoA + Glycerol 3-phosphate => Coenzyme A + LPA(20:2(11Z,14Z)/0:0); catalysed by Dihydroxyacetone phosphate acyltransferase (GNPAT)
3. Linoleoyl-CoA + LPA(20:2(11Z,14Z)/0:0) => Coenzyme A + PA(20:2(11Z,14Z)/18:2(9Z,12Z)); catalysed by 1-acyl-sn-glycerol-3-phosphate acyltransferase delta (AGPAT4)
4. Transport: PA(20:2(11Z,14Z)/18:2(9Z,12Z)) [Mitochondrial Outer Membrane] => PA(20:2(11Z,14Z)/18:2(9Z,12Z)) [Mitochondrial Inner Membrane]
5. Cytidine triphosphate + PA(20:2(11Z,14Z)/18:2(9Z,12Z)) => CDP-DG(20:2(11Z,14Z)/18:2(9Z,12Z)) + Pyrophosphate; catalysed by Phosphatidate cytidylyltransferase 2 (CDS2); EC 2.7.7.41
6. CDP-DG(20:2(11Z,14Z)/18:2(9Z,12Z)) + Glycerol 3-phosphate => Cytidine monophosphate + PGP(20:2(11Z,14Z)/18:2(9Z,12Z)); catalysed by CDP-diacylglycerol--glycerol-3-phosphate 3-phosphatidyltransferase, mitochondrial (PGS1); EC 2.7.8.5
7. Water + PGP(20:2(11Z,14Z)/18:2(9Z,12Z)) => Phosphate + PG(20:2(11Z,14Z)/18:2(9Z,12Z)); catalysed by Protein tyrosine phosphatase, mitochondrial 1 (PTPMT1)
8. CDP-DG(18:2(9Z,12Z)/18:2(9Z,12Z)) + PG(20:2(11Z,14Z)/18:2(9Z,12Z)) => Cytidine monophosphate + CL(20:2(11Z,14Z)/18:2(9Z,12Z)/18:2(9Z,12Z)/18:2(9Z,12Z)); catalysed by CRLS1 protein (CRLS1)

Linked pathways
Glycolysis via Dihydroxyacetone phosphate